Cardiolipin Biosynthesis CL(16:0/22:5(4Z,7Z,10Z,13Z,16Z)/18:0/16:0) (SMP0027353, PW028230)

Organism: Homo sapiens
Category: Metabolite Pathway / Metabolic

Description
Cardiolipin (CL) is an important component of the inner mitochondrial membrane where it constitutes about 20% of the total lipid composition. It is essential for the optimal function of numerous enzymes that are involved in mitochondrial energy metabolism. (Wikipedia) Cardiolipin biosynthesis occurs mainly in the mitochondria, but there also exists an alternative synthesis route for CDP-diacylglycerol that takes place in the endoplasmic reticulum. This second route may supplement this pathway. All membrane-localized enzymes are coloured dark green in the image. First, dihydroxyacetone phosphate (or glycerone phosphate) from glycolysis is used by the cytosolic enzyme glycerol-3-phosphate dehydrogenase [NAD(+)] to synthesize sn-glycerol 3-phosphate. Second, the mitochondrial outer membrane enzyme glycerol-3-phosphate acyltransferase esterifies an acyl-group to the sn-1 position of sn-glycerol 3-phosphate to form 1-acyl-sn-glycerol 3-phosphate (lysophosphatidic acid or LPA). Third, the enzyme 1-acyl-sn-glycerol-3-phosphate acyltransferase converts LPA into phosphatidic acid (PA or 1,2-diacyl-sn-glycerol 3-phosphate) by esterifying an acyl-group to the sn-2 position of the glycerol backbone. PA is then transferred to the inner mitochondrial membrane to continue cardiolipin synthesis. Fourth, magnesium-dependent phosphatidate cytidylyltransferase catalyzes the conversion of PA into CDP-diacylglycerol. Fifth, CDP-diacylglycerol--glycerol-3-phosphate 3-phosphatidyltransferase synthesizes phosphatidylglycerophosphate (PGP). Sixth, phosphatidylglycerophosphatase and protein-tyrosine phosphatase dephosphorylates PGP to form phosphatidylglycerol (PG). Last, cardiolipin synthase catalyzes the synthesis of cardiolipin by transferring a phosphatidyl group from a second CDP-diacylglycerol to PG. It requires a divalent metal cation cofactor.

Reactions and transport
1. NADH + Dihydroxyacetone phosphate + Hydrogen Ion => NAD + Glycerol 3-phosphate; catalyst: Glycerol-3-phosphate dehydrogenase [NAD(+)], cytoplasmic (GPD1)
2. Palmityl-CoA + Glycerol 3-phosphate => Coenzyme A + LPA(16:0/0:0); catalyst: Glycerol-3-phosphate acyltransferase 1, mitochondrial (GPAM)
3. Osbondoyl-CoA + LPA(16:0/0:0) => Coenzyme A + PA(16:0/22:5(4Z,7Z,10Z,13Z,16Z)); catalyst: 1-acyl-sn-glycerol-3-phosphate acyltransferase epsilon (AGPAT5)
4. PA(16:0/22:5(4Z,7Z,10Z,13Z,16Z)) + Cytidine triphosphate => CDP-DG(16:0/22:5(4Z,7Z,10Z,13Z,16Z)) + Pyrophosphate; catalyst: Phosphatidate cytidylyltransferase 2 (CDS2); EC 2.7.7.41
5. CDP-DG(16:0/22:5(4Z,7Z,10Z,13Z,16Z)) + Glycerol 3-phosphate => Cytidine monophosphate + PGP(16:0/22:5(4Z,7Z,10Z,13Z,16Z)); catalyst: CDP-diacylglycerol--glycerol-3-phosphate 3-phosphatidyltransferase, mitochondrial (PGS1); EC 2.7.8.5
6. Water + PGP(16:0/22:5(4Z,7Z,10Z,13Z,16Z)) => PG(16:0/22:5(4Z,7Z,10Z,13Z,16Z)) + Phosphate; catalyst: Phosphatidylglycerophosphatase and protein-tyrosine phosphatase 1 (PTPMT1)
7. CDP-DG(18:0/16:0) + PG(16:0/22:5(4Z,7Z,10Z,13Z,16Z)) => Cytidine monophosphate + CL(16:0/22:5(4Z,7Z,10Z,13Z,16Z)/18:0/16:0); catalyst: Cardiolipin synthase (CRLS1)

Linked pathways
Glycolysis via Dihydroxyacetone phosphate

Proteins
Phosphatidate cytidylyltransferase 2 (CDS2, O95674); Cardiolipin synthase (CRLS1, Q9UJA2); CDP-diacylglycerol--glycerol-3-phosphate 3-phosphatidyltransferase, mitochondrial (PGS1, Q32NB8); Glycerol-3-phosphate acyltransferase 1, mitochondrial (GPAM, Q9HCL2); Glycerol-3-phosphate dehydrogenase [NAD(+)], cytoplasmic (GPD1, P21695); Phosphatidylglycerophosphatase and protein-tyrosine phosphatase 1 (PTPMT1, Q8WUK0); 1-acyl-sn-glycerol-3-phosphate acyltransferase epsilon (AGPAT5, Q9NUQ2)

Metabolites
CDP-DG(16:0/22:5(4Z,7Z,10Z,13Z,16Z)); CDP-DG(18:0/16:0); CL(16:0/22:5(4Z,7Z,10Z,13Z,16Z)/18:0/16:0); Coenzyme A; Cytidine monophosphate; Cytidine triphosphate; Dihydroxyacetone phosphate; Glycerol 3-phosphate; Hydrogen Ion; LPA(16:0/0:0); NAD; NADH; Osbondoyl-CoA; PA(16:0/22:5(4Z,7Z,10Z,13Z,16Z)); PG(16:0/22:5(4Z,7Z,10Z,13Z,16Z)); PGP(16:0/22:5(4Z,7Z,10Z,13Z,16Z)); Palmityl-CoA; Phosphate; Pyrophosphate; Water

References
PMID 16678169, PMID 21173190, PMID 22409430, PMID 18238778, PMID 16460752, PMID 24549054, PMID 7772607, PMID 14702039, PMID 17974005